1150773.3 (emmamglass/PATHGENN): Lysine biosynthesis
Organism: Streptococcus pyogenes JRS4
7 reactions and 8 genes.
The model file names no subsystems; reactions are grouped by the subsystem or pathway that their identifiers have in BiGG, VMH, KEGG or MetaCyc, so a group may be only a fragment of its pathway.
Identifiers like seu:SEQ_0601 are KEGG genes, often of other species, which seem to stand in for this genome's matching genes.

- N-Succinyl-L-2,6-diaminopimelate + H2O <=> Succinate + LL-2,6-Diaminopimelate in the cytosol. N-Succinyl-LL-2,6-diaminoheptanedioate amidohydrolase (EC 3.5.1.18), encoded by seu:SEQ_0601 or stc:str1127.
- LL-2,6-Diaminopimelate <=> meso-2,6-Diaminopimelate in the cytosol. LL-2,6-Diaminoheptanedioate 2-epimerase (EC 5.1.1.7), no gene assigned.
- meso-2,6-Diaminopimelate + ATP + UDP-N-acetylmuramoyl-L-alanyl-D-glutamate => UDP-N-acetylmuramoyl-L-alanyl-D-gamma-glutamyl-meso-2-6-diaminopimelate + ADP + Phosphate + H+ in the cytosol. Udp-N-Acetylmuramoyl-L-Alanyl-D-Glutamate:(L)-Meso-2,6-Diaminoheptanedioate Gamma-Ligase (Adp-Forming) (EC 6.3.2.13), no gene assigned.
- Ala-Ala + UDP-N-acetylmuramoyl-L-alanyl-D-gamma-glutamyl-meso-2-6-diaminopimelate + ATP <=> UDP-N-acetylmuramoyl-L-alanyl-D-glutamyl-6-carboxy-L-lysyl-D-alanyl- D-alanine + ADP + Phosphate + H+ in the cytosol. UDP-N-acetylmuramoyl-L-alanyl-D-glutamyl-meso-2,6-diaminopimeloyl-D-alanyl-D-alanine synthetase (EC 6.3.2.10, 6.3.2.15), encoded by halk:CUU95_12670 or spi:MGAS10750_Spy1265 or slac:SKTS_14590.
- L-2-Aminoadipate + 2-Oxoglutarate <=> 2-Oxoadipate + L-Glutamate in the cytosol. 2-Aminoadipic Aminotransferase (EC 2.6.1.39), encoded by psor:RSJ16_02955 or roc:HF520_02675 or hhl:Halha_1641.
- 2-Oxoglutarate + N-Succinyl-L-2,6-diaminopimelate <=> L-Glutamate + N-Succinyl-L-2-amino-6-oxopimelate in the cytosol. N-Succinyl-L-2,6-Diaminoheptanedioate:2-Oxoglutarate Amino-Transferase (EC 2.6.1.17), no gene assigned.
- H2O + Succinyl-CoA + tetrahydrodipicolinate <=> N-Succinyl-L-2-amino-6-oxopimelate + CoA in the cytosol. Succinyl-Coa:2,3,4,5-Tetrahydropyridine-2,6-Dicarboxylate N-Succinyltransferase (EC 2.3.1.117), no gene assigned.